# Mycolic acid biosynthesis - Sphingopyxis sp. 113P3
KEGG pathway sphp00074
Organism: Sphingopyxis sp. 113P3 (Prokaryotes > Bacteria > Alphaproteobacteria > Sphingopyxis)
The steps and any description are KEGG's general ones. This genome's genes are matched to them by orthology.
Class: Metabolism > Lipid metabolism

Reactions
Malonyl-CoA + Acyl-carrier protein => Malonyl-[acyl-carrier protein]. Malonyl-CoA + Acyl-carrier protein <=> CoA + Malonyl-[acyl-carrier protein] (R01626, EC 2.3.1.39). Catalysed by [acyl-carrier-protein] S-malonyltransferase: LH20_14590, LH20_21645.
Apo-[acyl-carrier protein] => Acyl-carrier protein. CoA + Apo-[acyl-carrier protein] <=> Adenosine 3',5'-bisphosphate + Acyl-carrier protein (R01625, EC 2.7.8.7). Catalysed by holo-[acyl-carrier protein] synthase: LH20_09595.

Other genes on the map
LH20_04415: acyl carrier protein [K02078]
LH20_06260: acyl carrier protein [K02078]
LH20_15820: phosphopantetheine-binding protein [K02078]
